Pathway: Biosynthesis of secondary metabolites - Bartonella clarridgeiae (part 1 of 2)
KEGG pathway bcd01110
Organism: Bartonella clarridgeiae (Prokaryotes > Bacteria > Alphaproteobacteria > Bartonella)
Derived from the reference map by orthology, which does not show that the pathway is active here.
Class: Pathway map

[Riboflavin biosynthesis, plants and bacteria, GTP => riboflavin/FMN/FAD (module M00125, partly present)]
1) GTP <=> 2,5-Diamino-6-(5-phospho-D-ribosylamino)pyrimidin-4(3H)-one. GTP + 4 H2O <=> Formate + 2,5-Diamino-6-(5-phospho-D-ribosylamino)pyrimidin-4(3H)-one + 2 Orthophosphate (R00425, EC 3.5.4.25). Catalysed by 3,4-dihydroxy 2-butanone 4-phosphate synthase / GTP cyclohydrolase II: ribA (BARCL_0428).
2) 2,5-Diamino-6-(5-phospho-D-ribosylamino)pyrimidin-4(3H)-one <=> 5-Amino-6-(5'-phosphoribosylamino)uracil. 2,5-Diamino-6-(5-phospho-D-ribosylamino)pyrimidin-4(3H)-one + H2O <=> 5-Amino-6-(5'-phosphoribosylamino)uracil + Ammonia (R03459, EC 3.5.4.26). Catalysed by diaminohydroxyphosphoribosylaminopyrimidine deaminase / 5-amino-6-(5-phosphoribosylamino)uracil reductase: ribD (BARCL_0826).
3) 5-Amino-6-(5'-phosphoribosylamino)uracil <=> 5-Amino-6-(5'-phospho-D-ribitylamino)uracil. 5-Amino-6-(5'-phospho-D-ribitylamino)uracil + NADP+ <=> 5-Amino-6-(5'-phosphoribosylamino)uracil + NADPH + H+ (R03458, EC 1.1.1.193). Catalysed by diaminohydroxyphosphoribosylaminopyrimidine deaminase / 5-amino-6-(5-phosphoribosylamino)uracil reductase: ribD.
4) 5-Amino-6-(5'-phospho-D-ribitylamino)uracil <=> 5-Amino-6-(1-D-ribitylamino)uracil. Reaction R07280. No gene is listed for this step.
5) New starting compound: D-Ribulose 5-phosphate <=> L-3,4-Dihydroxybutan-2-one 4-phosphate. D-Ribulose 5-phosphate <=> L-3,4-Dihydroxybutan-2-one 4-phosphate + Formate (R07281, EC 4.1.99.12). Catalysed by 3,4-dihydroxy 2-butanone 4-phosphate synthase / GTP cyclohydrolase II: ribA.
6) 5-Amino-6-(1-D-ribitylamino)uracil + L-3,4-Dihydroxybutan-2-one 4-phosphate <=> 6,7-Dimethyl-8-(D-ribityl)lumazine. 5-Amino-6-(1-D-ribitylamino)uracil + L-3,4-Dihydroxybutan-2-one 4-phosphate <=> 6,7-Dimethyl-8-(D-ribityl)lumazine + 2 H2O + Orthophosphate (R04457, EC 2.5.1.78). Catalysed by 6,7-dimethyl-8-ribityllumazine synthase: ribH (BARCL_0824).
7) 6,7-Dimethyl-8-(D-ribityl)lumazine <=> Riboflavin. 2 6,7-Dimethyl-8-(D-ribityl)lumazine <=> Riboflavin + 5-Amino-6-(1-D-ribitylamino)uracil (R00066, EC 2.5.1.9). Catalysed by riboflavin synthase: ribE (BARCL_0825).
8) Riboflavin <=> FMN. ATP + Riboflavin <=> ADP + FMN (R00549, EC 2.7.1.26). Catalysed by riboflavin kinase / FMN adenylyltransferase: ribF (BARCL_0442).
9) FMN <=> FAD. ATP + FMN <=> Diphosphate + FAD (R00161, EC 2.7.7.2). Catalysed by riboflavin kinase / FMN adenylyltransferase: ribF.

[Lysine biosynthesis, DAP aminotransferase pathway, aspartate => lysine (module M00527, partly present)]
1) L-Aspartate <=> 4-Phospho-L-aspartate. ATP + L-Aspartate <=> ADP + 4-Phospho-L-aspartate (R00480, EC 2.7.2.4). Catalysed by aspartate kinase: lysC (BARCL_1053).
2) 4-Phospho-L-aspartate <=> L-Aspartate 4-semialdehyde. L-Aspartate 4-semialdehyde + Orthophosphate + NADP+ <=> 4-Phospho-L-aspartate + NADPH + H+ (R02291, EC 1.2.1.11). Catalysed by aspartate-semialdehyde dehydrogenase: asd (BARCL_0502).
3) L-Aspartate 4-semialdehyde <=> (2S,4S)-4-Hydroxy-2,3,4,5-tetrahydrodipicolinate. L-Aspartate 4-semialdehyde + Pyruvate <=> (2S,4S)-4-Hydroxy-2,3,4,5-tetrahydrodipicolinate + H2O (R10147, EC 4.3.3.7). Catalysed by 4-hydroxy-tetrahydrodipicolinate synthase: BARCL_0512.
4) (2S,4S)-4-Hydroxy-2,3,4,5-tetrahydrodipicolinate <=> 2,3,4,5-Tetrahydrodipicolinate. 2,3,4,5-Tetrahydrodipicolinate + NAD+ + H2O <=> (2S,4S)-4-Hydroxy-2,3,4,5-tetrahydrodipicolinate + NADH + H+ (R04198, EC 1.17.1.8). Catalysed by 4-hydroxy-tetrahydrodipicolinate reductase: dapB (BARCL_0258). Alternatively: 2,3,4,5-Tetrahydrodipicolinate + NADP+ + H2O <=> (2S,4S)-4-Hydroxy-2,3,4,5-tetrahydrodipicolinate + NADPH + H+ (R04199, EC 1.17.1.8). Catalysed by 4-hydroxy-tetrahydrodipicolinate reductase: dapB.
5) 2,3,4,5-Tetrahydrodipicolinate <=> LL-2,6-Diaminoheptanedioate. Reaction R07613. No gene is listed for this step.
6) LL-2,6-Diaminoheptanedioate <=> meso-2,6-Diaminoheptanedioate (R02735, EC 5.1.1.7). Catalysed by diaminopimelate epimerase: dapF (BARCL_1385).
7) meso-2,6-Diaminoheptanedioate <=> L-Lysine. meso-2,6-Diaminoheptanedioate <=> L-Lysine + CO2 (R00451, EC 4.1.1.20). Catalysed by diaminopimelate decarboxylase: lysA (BARCL_1332).

[C5 isoprenoid biosynthesis, non-mevalonate pathway (module M00096, partly present)]
1) D-Glyceraldehyde 3-phosphate + Pyruvate <=> 1-Deoxy-D-xylulose 5-phosphate. Pyruvate + D-Glyceraldehyde 3-phosphate <=> 1-Deoxy-D-xylulose 5-phosphate + CO2 (R05636, EC 2.2.1.7). Catalysed by 1-deoxy-D-xylulose-5-phosphate synthase: dxs (BARCL_0430).
2) 1-Deoxy-D-xylulose 5-phosphate <=> 2-C-Methyl-D-erythritol 4-phosphate. Reaction R05688. No gene is listed for this step.
3) 2-C-Methyl-D-erythritol 4-phosphate <=> 4-(Cytidine 5'-diphospho)-2-C-methyl-D-erythritol. 2-C-Methyl-D-erythritol 4-phosphate + CTP <=> 4-(Cytidine 5'-diphospho)-2-C-methyl-D-erythritol + Diphosphate (R05633, EC 2.7.7.60). Catalysed by 2-C-methyl-D-erythritol 4-phosphate cytidylyltransferase / 2-C-methyl-D-erythritol 2,4-cyclodiphosphate synthase: BARCL_0600.
4) 4-(Cytidine 5'-diphospho)-2-C-methyl-D-erythritol <=> 2-Phospho-4-(cytidine 5'-diphospho)-2-C-methyl-D-erythritol. 4-(Cytidine 5'-diphospho)-2-C-methyl-D-erythritol + ATP <=> 2-Phospho-4-(cytidine 5'-diphospho)-2-C-methyl-D-erythritol + ADP (R05634, EC 2.7.1.148). Catalysed by 4-diphosphocytidyl-2-C-methyl-D-erythritol kinase: ipk (BARCL_1042).
5) 2-Phospho-4-(cytidine 5'-diphospho)-2-C-methyl-D-erythritol <=> 2-C-Methyl-D-erythritol 2,4-cyclodiphosphate. 2-Phospho-4-(cytidine 5'-diphospho)-2-C-methyl-D-erythritol <=> 2-C-Methyl-D-erythritol 2,4-cyclodiphosphate + CMP (R05637, EC 4.6.1.12). Catalysed by 2-C-methyl-D-erythritol 4-phosphate cytidylyltransferase / 2-C-methyl-D-erythritol 2,4-cyclodiphosphate synthase: BARCL_0600.
6) 2-C-Methyl-D-erythritol 2,4-cyclodiphosphate <=> 1-Hydroxy-2-methyl-2-butenyl 4-diphosphate. 2-C-Methyl-D-erythritol 2,4-cyclodiphosphate + 2 Reduced ferredoxin <=> 1-Hydroxy-2-methyl-2-butenyl 4-diphosphate + H2O + 2 Oxidized ferredoxin (R08689, EC 1.17.7.1). Catalysed by (E)-4-hydroxy-3-methylbut-2-enyl-diphosphate synthase: gcpE (BARCL_1260). Alternatively: 1-Hydroxy-2-methyl-2-butenyl 4-diphosphate + H2O + Oxidized flavodoxin <=> 2-C-Methyl-D-erythritol 2,4-cyclodiphosphate + Reduced flavodoxin (R10859, EC 1.17.7.3). Catalysed by (E)-4-hydroxy-3-methylbut-2-enyl-diphosphate synthase: gcpE.
7) 1-Hydroxy-2-methyl-2-butenyl 4-diphosphate <=> Isopentenyl diphosphate. 1-Hydroxy-2-methyl-2-butenyl 4-diphosphate + 2 Reduced ferredoxin + 2 H+ <=> Isopentenyl diphosphate + 2 Oxidized ferredoxin + H2O (R05884, EC 1.17.7.4). Catalysed by 4-hydroxy-3-methylbut-2-en-1-yl diphosphate reductase: lytB (BARCL_0358).
8) Isopentenyl diphosphate <=> Dimethylallyl diphosphate. Reaction R01123. No gene is listed for this step.

[Valine/isoleucine biosynthesis, pyruvate => valine / 2-oxobutanoate => isoleucine (module M00019, partly present)]
1) Pyruvate <=> (S)-2-Acetolactate. Reaction R00226. No gene is listed for this step.
2) (S)-2-Acetolactate <=> 3-Hydroxy-3-methyl-2-oxobutanoic acid (R05071, EC 1.1.1.86). Catalysed by ketol-acid reductoisomerase: ilvC (BARCL_0581).
3) 3-Hydroxy-3-methyl-2-oxobutanoic acid <=> (R)-2,3-Dihydroxy-3-methylbutanoate. (R)-2,3-Dihydroxy-3-methylbutanoate + NADP+ <=> 3-Hydroxy-3-methyl-2-oxobutanoic acid + NADPH + H+ (R04440, EC 1.1.1.86). Catalysed by ketol-acid reductoisomerase: ilvC.
- Alternative to steps 2-3: (S)-2-Acetolactate => (R)-2,3-Dihydroxy-3-methylbutanoate. (R)-2,3-Dihydroxy-3-methylbutanoate + NADP+ <=> (S)-2-Acetolactate + NADPH + H+ (R04439, EC 1.1.1.86). Catalysed by ketol-acid reductoisomerase: ilvC.
4) (R)-2,3-Dihydroxy-3-methylbutanoate <=> 3-Methyl-2-oxobutanoic acid. Reaction R04441. No gene is listed for this step.
5) 3-Methyl-2-oxobutanoic acid <=> L-Valine. L-Valine + 2-Oxoglutarate <=> 3-Methyl-2-oxobutanoic acid + L-Glutamate (R01214, EC 2.6.1.42). Catalysed by branched-chain amino acid aminotransferase: ilvE (BARCL_0668).
6) New starting compound: 2-Oxobutanoate <=> (S)-2-Aceto-2-hydroxybutanoate. Reaction R08648. No gene is listed for this step.
7) (S)-2-Aceto-2-hydroxybutanoate <=> (R)-3-Hydroxy-3-methyl-2-oxopentanoate (R05069, EC 1.1.1.86). Catalysed by ketol-acid reductoisomerase: ilvC.
8) (R)-3-Hydroxy-3-methyl-2-oxopentanoate <=> (R)-2,3-Dihydroxy-3-methylpentanoate. (R)-2,3-Dihydroxy-3-methylpentanoate + NADP+ <=> (R)-3-Hydroxy-3-methyl-2-oxopentanoate + NADPH + H+ (R05068, EC 1.1.1.86). Catalysed by ketol-acid reductoisomerase: ilvC.
9) (R)-2,3-Dihydroxy-3-methylpentanoate <=> (S)-3-Methyl-2-oxopentanoic acid. Reaction R05070. No gene is listed for this step.
10) (S)-3-Methyl-2-oxopentanoic acid <=> L-Isoleucine. L-Isoleucine + 2-Oxoglutarate <=> (S)-3-Methyl-2-oxopentanoic acid + L-Glutamate (R02199, EC 2.6.1.42). Catalysed by branched-chain amino acid aminotransferase: ilvE.

[Ubiquinone biosynthesis, prokaryotes, chorismate (+ polyprenyl-PP) => ubiquinol (module M00117, partly present)]
1) Chorismate <=> 4-Hydroxybenzoate. 4-Hydroxybenzoate + Pyruvate <=> Chorismate (R01302, EC 4.1.3.40). Catalysed by chorismate lyase: ubiC (BARCL_0349).
2) 4-Hydroxybenzoate + all-trans-Polyprenyl diphosphate <=> 4-Hydroxy-3-polyprenylbenzoate. all-trans-Polyprenyl diphosphate + 4-Hydroxybenzoate <=> 4-Hydroxy-3-polyprenylbenzoate + Diphosphate (R05000, EC 2.5.1.39). Catalysed by 4-hydroxybenzoate polyprenyltransferase: ubiA (BARCL_0423).
3) 4-Hydroxy-3-polyprenylbenzoate <=> 2-Polyprenylphenol. Reaction R04985. No gene is listed for this step.
4) 2-Polyprenylphenol <=> 2-Polyprenyl-6-hydroxyphenol. Reaction R08768. No gene is listed for this step.
5) 2-Polyprenyl-6-hydroxyphenol <=> 2-Polyprenyl-6-methoxyphenol. 2-Polyprenyl-6-hydroxyphenol + S-Adenosyl-L-methionine <=> 2-Polyprenyl-6-methoxyphenol + S-Adenosyl-L-homocysteine (R08769, EC 2.1.1.222). Catalysed by 2-polyprenyl-6-hydroxyphenyl methylase / 3-demethylubiquinone-9 3-methyltransferase: ubiG (BARCL_1052).
6) 2-Polyprenyl-6-methoxyphenol <=> 2-Methoxy-6-all-trans-polyprenyl-1,4-benzoquinol. 2-Polyprenyl-6-methoxyphenol + Oxygen <=> 2-Methoxy-6-all-trans-polyprenyl-1,4-benzoquinol + H2O (R12658, EC 1.14.13.-). Catalysed by 2-octaprenyl-6-methoxyphenol hydroxylase: ubiH (BARCL_0766), ubiH (BARCL_1296).
7) 2-Methoxy-6-all-trans-polyprenyl-1,4-benzoquinol <=> 5-Methoxy-2-methyl-3-(all-trans-polyprenyl)benzene-1,4-diol. S-Adenosyl-L-methionine + 2-Methoxy-6-all-trans-polyprenyl-1,4-benzoquinol <=> S-Adenosyl-L-homocysteine + 5-Methoxy-2-methyl-3-(all-trans-polyprenyl)benzene-1,4-diol (R09737, EC 2.1.1.201). Catalysed by demethylmenaquinone methyltransferase / 2-methoxy-6-polyprenyl-1,4-benzoquinol methylase: ubiE (BARCL_0045).
8) 5-Methoxy-2-methyl-3-(all-trans-polyprenyl)benzene-1,4-diol <=> 3-Demethylubiquinol. Reaction R12067. No gene is listed for this step.
9) 3-Demethylubiquinol <=> Ubiquinol. S-Adenosyl-L-methionine + 3-Demethylubiquinol <=> S-Adenosyl-L-homocysteine + Ubiquinol (R12657, EC 2.1.1.64). Catalysed by 2-polyprenyl-6-hydroxyphenyl methylase / 3-demethylubiquinone-9 3-methyltransferase: ubiG.

[Ornithine-ammonia cycle (module M00978, partly present)]
1) Ammonia <=> L-Glutamine. ATP + L-Glutamate + Ammonia <=> ADP + Orthophosphate + L-Glutamine (R00253, EC 6.3.1.2). Catalysed by glutamine synthetase: BARCL_0234, BARCL_0617, glnA (BARCL_0652).
2) L-Glutamine <=> Carbamoyl phosphate. 2 ATP + L-Glutamine + HCO3- + H2O <=> 2 ADP + Orthophosphate + L-Glutamate + Carbamoyl phosphate (R00575, EC 6.3.5.5). Catalysed by carbamoyl-phosphate synthase large subunit: carB (BARCL_0346); carbamoyl-phosphate synthase small subunit: carA (BARCL_0347).
3) Carbamoyl phosphate <=> L-Citrulline. Carbamoyl phosphate + L-Ornithine <=> Orthophosphate + L-Citrulline (R01398, EC 2.1.3.3). Catalysed by ornithine carbamoyltransferase: argF (BARCL_0120).
4) L-Citrulline <=> N-(L-Arginino)succinate. ATP + L-Citrulline + L-Aspartate <=> AMP + Diphosphate + N-(L-Arginino)succinate (R01954, EC 6.3.4.5). Catalysed by argininosuccinate synthase: argG (BARCL_0025).
5) N-(L-Arginino)succinate <=> L-Arginine. N-(L-Arginino)succinate <=> Fumarate + L-Arginine (R01086, EC 4.3.2.1). Catalysed by argininosuccinate lyase: argH (BARCL_1330).
6) L-Arginine <=> CO2 + Ammonia. Reaction R13308. No gene is listed for this step.

[Shikimate pathway, phosphoenolpyruvate + erythrose-4P => chorismate (module M00022, partly present)]
1) Phosphoenolpyruvate + D-Erythrose 4-phosphate <=> 2-Dehydro-3-deoxy-D-arabino-heptonate 7-phosphate. Reaction R01826. No gene is listed for this step.
2) 2-Dehydro-3-deoxy-D-arabino-heptonate 7-phosphate <=> 3-Dehydroquinate. Reaction R03083. No gene is listed for this step.
3) 3-Dehydroquinate <=> 3-Dehydroshikimate. 3-Dehydroquinate <=> 3-Dehydroshikimate + H2O (R03084, EC 4.2.1.10). Catalysed by 3-dehydroquinate dehydratase II: aroQ (BARCL_0134).
4) 3-Dehydroshikimate <=> Shikimate. Reaction R02413. No gene is listed for this step.
5) Shikimate <=> Shikimate 3-phosphate. ATP + Shikimate <=> ADP + Shikimate 3-phosphate (R02412, EC 2.7.1.71). Catalysed by shikimate kinase: BARCL_1356.
6) Shikimate 3-phosphate <=> 5-O-(1-Carboxyvinyl)-3-phosphoshikimate. Phosphoenolpyruvate + Shikimate 3-phosphate <=> Orthophosphate + 5-O-(1-Carboxyvinyl)-3-phosphoshikimate (R03460, EC 2.5.1.19). Catalysed by 3-phosphoshikimate 1-carboxyvinyltransferase: aroA (BARCL_0103).
7) 5-O-(1-Carboxyvinyl)-3-phosphoshikimate <=> Chorismate. 5-O-(1-Carboxyvinyl)-3-phosphoshikimate <=> Chorismate + Orthophosphate (R01714, EC 4.2.3.5). Catalysed by chorismate synthase: BARCL_0427.

[Glyoxylate cycle (module M00012, partly present)]
1) Acetyl-CoA + Oxaloacetate <=> Citrate. Citrate + CoA <=> Acetyl-CoA + H2O + Oxaloacetate (R00351, EC 2.3.3.1). Catalysed by citrate synthase: gltA (BARCL_0865).
2) Citrate <=> cis-Aconitate. Citrate <=> cis-Aconitate + H2O (R01325, EC 4.2.1.3). Catalysed by aconitate hydratase A / 2-methylisocitrate dehydratase: acnA (BARCL_0129).
3) cis-Aconitate <=> Isocitrate. Isocitrate <=> cis-Aconitate + H2O (R01900, EC 4.2.1.3). Catalysed by aconitate hydratase A / 2-methylisocitrate dehydratase: acnA.
4) Isocitrate <=> Glyoxylate. Reaction R00479. No gene is listed for this step.
5) Acetyl-CoA + Glyoxylate => (S)-Malate. Reaction R00472 or R00473 then R10612. No gene is listed for this step.
6) (S)-Malate <=> Oxaloacetate. (S)-Malate + NAD+ <=> Oxaloacetate + NADH + H+ (R00342, EC 1.1.1.37). Catalysed by malate dehydrogenase: mdh (BARCL_1381).

[Pantothenate biosynthesis, valine/L-aspartate => pantothenate (module M00119, partly present)]
1) L-Valine <=> 3-Methyl-2-oxobutanoic acid. Reaction R01214 (ilvE), as in step 5 of module M00019.
2) 3-Methyl-2-oxobutanoic acid <=> 2-Dehydropantoate. 5,10-Methylenetetrahydrofolate + 3-Methyl-2-oxobutanoic acid + H2O <=> Tetrahydrofolate + 2-Dehydropantoate (R01226, EC 2.1.2.11). Catalysed by 3-methyl-2-oxobutanoate hydroxymethyltransferase: panB (BARCL_0525).
3) 2-Dehydropantoate <=> (R)-Pantoate. Reaction R02472. No gene is listed for this step.
4) New starting compound: L-Aspartate <=> beta-Alanine. Reaction R00489. No gene is listed for this step.
5) (R)-Pantoate + beta-Alanine <=> Pantothenate. ATP + (R)-Pantoate + beta-Alanine <=> AMP + Diphosphate + Pantothenate (R02473, EC 6.3.2.1). Catalysed by pantoate--beta-alanine ligase: panC (BARCL_0524).

[C10-C20 isoprenoid biosynthesis, bacteria (module M00364, partly present)]
1) Dimethylallyl diphosphate + Isopentenyl diphosphate <=> Geranyl diphosphate. Dimethylallyl diphosphate + Isopentenyl diphosphate <=> Diphosphate + Geranyl diphosphate (R01658, EC 2.5.1.1). Catalysed by farnesyl diphosphate synthase: ispA (BARCL_1259).
2) Geranyl diphosphate + Isopentenyl diphosphate <=> trans,trans-Farnesyl diphosphate. Geranyl diphosphate + Isopentenyl diphosphate <=> Diphosphate + trans,trans-Farnesyl diphosphate (R02003, EC 2.5.1.10). Catalysed by farnesyl diphosphate synthase: ispA.
3) trans,trans-Farnesyl diphosphate + Isopentenyl diphosphate <=> Geranylgeranyl diphosphate. Reaction R02061. No gene is listed for this step.

[Further reactions]
- Geranylgeranyl diphosphate <=> Prephytoene diphosphate. 2 Geranylgeranyl diphosphate <=> Diphosphate + Prephytoene diphosphate (R02065, EC 2.5.1.32). Catalysed by 15-cis-phytoene synthase: BARCL_1025.
- Prephytoene diphosphate <=> 15-cis-Phytoene. Prephytoene diphosphate <=> Diphosphate + 15-cis-Phytoene (R04218, EC 2.5.1.32). Catalysed by 15-cis-phytoene synthase: BARCL_1025.
- L-Glutamate <=> L-Glutamyl-tRNA(Glu). tRNA(Glu) + L-Glutamate + ATP <=> L-Glutamyl-tRNA(Glu) + Diphosphate + AMP (R05578, EC 6.1.1.17). Catalysed by glutamyl-tRNA synthetase: gltX (BARCL_0855), gltX (BARCL_0864).
- Glycine <=> L-Serine. 5,10-Methylenetetrahydrofolate + Glycine + H2O <=> Tetrahydrofolate + L-Serine (R00945, EC 2.1.2.1). Catalysed by glycine hydroxymethyltransferase: glyA (BARCL_0828).
- Glycine <=> Ammonia. Glycine + Tetrahydrofolate + NAD+ <=> 5,10-Methylenetetrahydrofolate + Ammonia + CO2 + NADH + H+ (R01221, EC 1.4.1.27). Catalysed by glycine cleavage system P protein (glycine dehydrogenase): gcvP (BARCL_0507); dihydrolipoyl dehydrogenase: lpdA (BARCL_0596), lpdA (BARCL_1376); glycine cleavage system T protein (aminomethyltransferase): gcvT (BARCL_0505); glycine cleavage system H protein: gcvH (BARCL_0506).
- Demethylmenaquinol <=> Menaquinol. Demethylmenaquinol + S-Adenosyl-L-methionine <=> Menaquinol + S-Adenosyl-L-homocysteine (R09736, EC 2.1.1.163). Catalysed by demethylmenaquinone methyltransferase / 2-methoxy-6-polyprenyl-1,4-benzoquinol methylase: ubiE.
- Anthraniloyl-CoA <=> 2-Methylquinolin-4-ol. Anthraniloyl-CoA + 2 Malonyl-CoA <=> 2-Methylquinolin-4-ol + 3 CO2 + 3 CoA (R12049, EC 2.3.1.-). Catalysed by acyl carrier protein: acpP (BARCL_0551).
- L-Methionine <=> S-Adenosyl-L-methionine. Orthophosphate + Diphosphate + S-Adenosyl-L-methionine <=> ATP + L-Methionine + H2O (R00177, EC 2.5.1.6). Catalysed by S-adenosylmethionine synthetase: metK (BARCL_0164).
- Chorismate <=> Prephenate (R01715, EC 5.4.99.5). Catalysed by chorismate mutase: BARCL_1321.
- Phenylpyruvate <=> L-Phenylalanine. L-Phenylalanine + 2-Oxoglutarate <=> Phenylpyruvate + L-Glutamate (R00694, EC 2.6.1.1). Catalysed by aspartate aminotransferase: aatA (BARCL_0344).
- L-Glutamate + L-Cysteine => gamma-L-Glutamyl-L-cysteine. ATP + L-Glutamate + L-Cysteine <=> ADP + Orthophosphate + gamma-L-Glutamyl-L-cysteine (R00894, EC 6.3.2.2). Catalysed by glutamate---cysteine ligase: gshA (BARCL_0242).
- trans,trans-Farnesyl diphosphate <=> all-trans-Octaprenyl diphosphate. trans,trans-Farnesyl diphosphate + 5 Isopentenyl diphosphate <=> all-trans-Octaprenyl diphosphate + 5 Diphosphate (R09248, EC 2.5.1.90). Catalysed by octaprenyl-diphosphate synthase: ispB (BARCL_1045).
- Acyl-carrier protein + Malonyl-CoA <=> Malonyl-[acyl-carrier protein]. Malonyl-CoA + Acyl-carrier protein <=> CoA + Malonyl-[acyl-carrier protein] (R01626, EC 2.3.1.39). Catalysed by [acyl-carrier-protein] S-malonyltransferase: fabD (BARCL_0549).
- Acetyl-CoA <=> Malonyl-CoA. ATP + Acetyl-CoA + HCO3- <=> ADP + Orthophosphate + Malonyl-CoA (R00742, EC 6.4.1.2). Catalysed by acetyl-CoA carboxylase, biotin carboxylase subunit: accC (BARCL_0804); acetyl-CoA carboxylase carboxyl transferase subunit alpha: accA (BARCL_1353); acetyl-CoA carboxylase carboxyl transferase subunit beta: accD (BARCL_0041); acetyl-CoA carboxylase biotin carboxyl carrier protein: accB (BARCL_0805).
- Acetaldehyde <=> Acetate. Acetaldehyde + NAD+ + H2O <=> Acetate + NADH + H+ (R00710, EC 1.2.1.3). Catalysed by aldehyde dehydrogenase (NAD+): aldA (BARCL_0229).
